Peptide metabolism in Providencia alcalifaciens RIMD 1656011
Subsystem of AGORA2 Providencia alcalifaciens RIMD 1656011, a genome-scale metabolic model of Providencia alcalifaciens RIMD 1656011, version 2.01. It holds 18 reactions and 6 genes.
Reactions are grouped by the subsystem they have in other AGORA2 strains.

1. Hydrolysis of L-alanyl-L-aspartate, EC 3.4.11.23
   L-alanyl-L-aspartate + Water <=> L-alanine + L-aspartate  (cytoplasm)
   Genes: HMPREF1565_RS06750 or HMPREF1565_RS15825 or HMPREF1565_RS17695 or HMPREF1565_RS07360 or HMPREF1565_RS10310 or HMPREF1565_RS09470 or HMPREF1565_RS10310

2. Hydrolysis of L-alanyl-L-glutamine, EC 3.4.11.23
   L-alanyl-L-glutamine + Water <=> L-alanine + L-glutamine  (cytoplasm)
   Genes: HMPREF1565_RS15825 or HMPREF1565_RS06750 or HMPREF1565_RS17695 or HMPREF1565_RS07360 or HMPREF1565_RS10310 or HMPREF1565_RS09470 or HMPREF1565_RS10310

3. Hydrolysis of L-alanyl-L-glutamate, EC 3.4.11.23
   L-alanyl-L-glutamate + Water <=> L-alanine + L-glutamate  (cytoplasm)
   Genes: HMPREF1565_RS06750 or HMPREF1565_RS15825 or HMPREF1565_RS17695 or HMPREF1565_RS07360 or HMPREF1565_RS10310 or HMPREF1565_RS09470 or HMPREF1565_RS10310

4. Hydrolysis of L-alanylglycine, EC 3.4.11.23
   L-alanylglycine + Water <=> L-alanine + Glycine  (cytoplasm)
   Genes: HMPREF1565_RS15825 or HMPREF1565_RS06750 or HMPREF1565_RS17695 or HMPREF1565_RS07360 or HMPREF1565_RS10310 or HMPREF1565_RS09470 or HMPREF1565_RS10310

5. Hydrolysis of L-alanyl-L-histidine, EC 3.4.11.23
   L-alanyl-L-histidine + Water <=> L-alanine + L-histidine  (cytoplasm)
   Genes: HMPREF1565_RS15825 or HMPREF1565_RS06750 or HMPREF1565_RS17695 or HMPREF1565_RS07360 or HMPREF1565_RS10310 or HMPREF1565_RS09470 or HMPREF1565_RS10310

6. Hydrolysis of L-alanyl-L-leucine, EC 3.4.11.23
   L-alanyl-L-leucine + Water <=> L-alanine + L-leucine  (cytoplasm)
   Genes: HMPREF1565_RS15825 or HMPREF1565_RS06750 or HMPREF1565_RS17695 or HMPREF1565_RS07360 or HMPREF1565_RS10310 or HMPREF1565_RS09470 or HMPREF1565_RS10310

7. Hydrolysis of L-alanyl-L-threonine, EC 3.4.11.23
   L-alanyl-L-threonine + Water <=> L-alanine + L-threonine  (cytoplasm)
   Genes: HMPREF1565_RS06750 or HMPREF1565_RS15825 or HMPREF1565_RS17695 or HMPREF1565_RS07360 or HMPREF1565_RS10310 or HMPREF1565_RS09470 or HMPREF1565_RS10310

8. Hydrolysis of L-methionyl-L-alanine, EC 3.4.11.23
   Water + L-methionyl-L-alanine <=> L-alanine + L-methionine  (cytoplasm)
   Genes: HMPREF1565_RS15825 or HMPREF1565_RS06750 or HMPREF1565_RS17695 or HMPREF1565_RS07360 or HMPREF1565_RS10310 or HMPREF1565_RS09470 or HMPREF1565_RS10310

9. Hydrolysis of Glycyl-L-methionine, EC 3.4.11.23
   Glycyl-L-methionine + Water <=> Glycine + L-methionine  (cytoplasm)
   Genes: HMPREF1565_RS15825 or HMPREF1565_RS06750 or HMPREF1565_RS17695 or HMPREF1565_RS07360 or HMPREF1565_RS10310 or HMPREF1565_RS09470 or HMPREF1565_RS10310

10. Hydrolysis of Glycyl-L-asparagine, EC 3.4.11.23
   Glycyl-L-asparagine + Water <=> L-asparagine + Glycine  (cytoplasm)
   Genes: HMPREF1565_RS15825 or HMPREF1565_RS06750 or HMPREF1565_RS17695 or HMPREF1565_RS07360 or HMPREF1565_RS10310 or HMPREF1565_RS09470 or HMPREF1565_RS10310

11. Hydrolysis of Glycyl-L-aspartate, EC 3.4.11.23
   Glycyl-L-aspartate + Water <=> L-aspartate + Glycine  (cytoplasm)
   Genes: HMPREF1565_RS15825 or HMPREF1565_RS06750 or HMPREF1565_RS17695 or HMPREF1565_RS07360 or HMPREF1565_RS10310 or HMPREF1565_RS09470 or HMPREF1565_RS10310

12. Hydrolysis of Glycyl-L-glutamine, EC 3.4.11.23
   Glycyl-L-glutamine + Water <=> L-glutamine + Glycine  (cytoplasm)
   Genes: HMPREF1565_RS06750 or HMPREF1565_RS15825 or HMPREF1565_RS17695 or HMPREF1565_RS07360 or HMPREF1565_RS10310 or HMPREF1565_RS09470 or HMPREF1565_RS10310

13. Hydrolysis of Glycyl-L-glutamate, EC 3.4.11.23
   Glycyl-L-glutamate + Water <=> L-glutamate + Glycine  (cytoplasm)
   Genes: HMPREF1565_RS15825 or HMPREF1565_RS06750 or HMPREF1565_RS17695 or HMPREF1565_RS07360 or HMPREF1565_RS10310 or HMPREF1565_RS09470 or HMPREF1565_RS10310

14. Hydrolysis of Glycylleucine, EC 3.4.11.2
   Glycylleucine + Water <=> Glycine + L-leucine  (cytoplasm)
   Genes: HMPREF1565_RS06750 or HMPREF1565_RS15825 or HMPREF1565_RS17695 or HMPREF1565_RS07360 or HMPREF1565_RS10310 or HMPREF1565_RS09470 or HMPREF1565_RS10310

15. Hydrolysis of Glycylphenylalanine, EC 3.4.11.2
   Glycylphenylalanine + Water <=> Glycine + L-phenylalanine  (cytoplasm)
   Genes: HMPREF1565_RS06750 or HMPREF1565_RS15825 or HMPREF1565_RS17695 or HMPREF1565_RS07360 or HMPREF1565_RS10310 or HMPREF1565_RS09470 or HMPREF1565_RS10310

16. Hydrolysis of Prolylglycine, EC 3.4.13.18
   Glycylproline + Water <=> Glycine + L-proline  (cytoplasm)
   Genes: HMPREF1565_RS15825 or HMPREF1565_RS06750 or HMPREF1565_RS17695 or HMPREF1565_RS07360 or HMPREF1565_RS10310 or HMPREF1565_RS09470 or HMPREF1565_RS10310

17. Hydrolysis of Glycyl-L-tyrosine, EC 3.4.11.23
   Glycyl-L-tyrosine + Water <=> Glycine + L-tyrosine  (cytoplasm)
   Genes: HMPREF1565_RS15825 or HMPREF1565_RS06750 or HMPREF1565_RS17695 or HMPREF1565_RS07360 or HMPREF1565_RS10310 or HMPREF1565_RS09470 or HMPREF1565_RS10310

18. Gly-Cys aminopeptidase
   Gly-Cys + Water => L-cysteine + Glycine  (cytoplasm)
   Genes: HMPREF1565_RS15825 or HMPREF1565_RS06750 or HMPREF1565_RS17695 or HMPREF1565_RS07360 or HMPREF1565_RS10310 or HMPREF1565_RS09470 or HMPREF1565_RS10310

Genes: HMPREF1565_RS06750, HMPREF1565_RS15825, HMPREF1565_RS17695, HMPREF1565_RS07360, HMPREF1565_RS10310, HMPREF1565_RS09470